Glyoxylate Metabolism in an organism or community that the file does not name
Subsystem of lane122s000540_bin.2.p (franciscozorrilla/soil_auxo), a genome-scale metabolic model of an organism or community that the file does not name. It holds 4 reactions and 2 genes.
The model file names no subsystems; reactions are grouped by the subsystem or pathway that their identifiers have in BiGG, VMH, KEGG or MetaCyc, so a group may be only a fragment of its pathway.

1. Dehydroglycine Hydratase (DHGLYH)
   Dehydroglycine + H2O + H+ → Glyoxylate + Ammonium  (cytosol)
   Genes: none (spontaneous)

2. Glycolate dehydrogenase (NAD) (GLYCLTDx), EC 1.1.1.26, 1.1.1.29, 1.1.1.79
   Glyoxylate + H+ + Nicotinamide adenine dinucleotide - reduced → Glycolate + Nicotinamide adenine dinucleotide  (cytosol)
   Genes: NODE_3_length_989594_cov_103_351941_604

3. Glycolate dehydrogenase (NADP) (GLYCLTDy), EC 1.1.1.79
   Glyoxylate + H+ + Nicotinamide adenine dinucleotide phosphate - reduced → Glycolate + Nicotinamide adenine dinucleotide phosphate  (cytosol)
   Genes: NODE_3_length_989594_cov_103_351941_604

4. Glycerate kinase (GLYCK), EC 2.7.1.31
   ATP + (R)-Glycerate → 3-Phospho-D-glycerate + ADP + H+  (cytosol)
   Genes: NODE_3_length_989594_cov_103_351941_64

Genes: NODE_3_length_989594_cov_103_351941_64, NODE_3_length_989594_cov_103_351941_604